Pathway: Biosynthesis of cofactors - Bacillus methanolicus (part 2 of 2)
KEGG pathway bmet01240
Organism: Bacillus methanolicus (Prokaryotes > Bacteria > Bacilli > Bacillus)
Derived from the reference map by orthology, which does not show that the pathway is active here.

Molybdenum cofactor biosynthesis, GTP => molybdenum cofactor (module M00880, complete in this genome)
5) Adenylated molybdopterin => Molybdoenzyme molybdenum cofactor. Adenylated molybdopterin + Molybdate <=> Molybdoenzyme molybdenum cofactor + AMP + H2O (R09735, EC 2.10.1.1). Catalysed by molybdopterin molybdotransferase: moeA (BMMGA3_04410), BMMGA3_08265.

Adenine ribonucleotide biosynthesis, IMP => ADP,ATP (module M00049, complete in this genome)
1) IMP => N6-(1,2-Dicarboxyethyl)-AMP. GTP + IMP + L-Aspartate <=> GDP + Orthophosphate + N6-(1,2-Dicarboxyethyl)-AMP (R01135, EC 6.3.4.4). Catalysed by adenylosuccinate synthase: purA (BMMGA3_16635).
2) N6-(1,2-Dicarboxyethyl)-AMP => AMP. N6-(1,2-Dicarboxyethyl)-AMP <=> Fumarate + AMP (R01083, EC 4.3.2.2). Catalysed by adenylosuccinate lyase: purB (BMMGA3_01645).
3) AMP => ADP. ATP + AMP <=> 2 ADP (R00127, EC 2.7.4.3). Catalysed by adenylate kinase: adk (BMMGA3_00800).
4) ADP => ATP. ATP + NDP <=> ADP + Nucleoside triphosphate (R00331, EC 2.7.4.6). Catalysed by nucleoside-diphosphate kinase: ndk.

C1-unit interconversion, prokaryotes (module M00140, complete in this genome)
1) Tetrahydrofolate => 5,10-Methylenetetrahydrofolate. 5,10-Methylenetetrahydrofolate + Glycine + H2O <=> Tetrahydrofolate + L-Serine (R00945, EC 2.1.2.1). Catalysed by glycine hydroxymethyltransferase: glyA (BMMGA3_16040).
2) 5,10-Methylenetetrahydrofolate <=> 5,10-Methenyltetrahydrofolate. 5,10-Methylenetetrahydrofolate + NADP+ <=> 5,10-Methenyltetrahydrofolate + NADPH (R01220, EC 1.5.1.5). Catalysed by methylenetetrahydrofolate dehydrogenase (NADP+) / methenyltetrahydrofolate cyclohydrolase: folD (BMMGA3_11410).
3) 5,10-Methenyltetrahydrofolate <=> 10-Formyltetrahydrofolate. 5,10-Methenyltetrahydrofolate + H2O <=> 10-Formyltetrahydrofolate + H+ (R01655, EC 3.5.4.9). Catalysed by methylenetetrahydrofolate dehydrogenase (NADP+) / methenyltetrahydrofolate cyclohydrolase: folD.
4) 10-Formyltetrahydrofolate => Tetrahydrofolate. Tetrahydrofolate + Formate + ATP <=> ADP + Orthophosphate + 10-Formyltetrahydrofolate (R00943, EC 6.3.4.3). Catalysed by formate--tetrahydrofolate ligase: fhs (BMMGA3_10305).

Lipoic acid biosynthesis, animals and bacteria, octanoyl-ACP => dihydrolipoyl-H => dihydrolipoyl-E2 (module M00883, complete in this genome)
1) Octanoyl-[acp] => [Glycine cleavage system H]-N6-octanoyl-L-lysine. Octanoyl-[acp] + Glycine cleavage system H <=> [Glycine cleavage system H]-N6-octanoyl-L-lysine + Acyl-carrier protein (R12428, EC 2.3.1.181). Catalysed by lipoyl(octanoyl) transferase: lipM (BMMGA3_11530).
2) [Glycine cleavage system H]-N6-octanoyl-L-lysine => Dihydrolipoylprotein. [Glycine cleavage system H]-N6-octanoyl-L-lysine + [Fe-S] cluster scaffold protein carrying a [4Fe-4S]2+ cluster + 2 S-Adenosyl-L-methionine + 2 Reduced [2Fe-2S] ferredoxin + 8 H+ <=> Dihydrolipoylprotein + [Fe-S] cluster scaffold protein + 2 Hydrogen sulfide + 4 Fe2+ + 2 L-Methionine + 2 5'-Deoxyadenosine + 2 Oxidized [2Fe-2S] ferredoxin (R12424, EC 2.8.1.8). Catalysed by lipoyl synthase: lipA (BMMGA3_14275).
3) Dihydrolipoylprotein => Enzyme N6-(dihydrolipoyl)lysine. Dihydrolipoylprotein + Lipoyl-carrier protein E2 <=> Glycine cleavage system H + Enzyme N6-(dihydrolipoyl)lysine (R12432, EC 2.3.1.204). Catalysed by lipoyl-[GcvH]:protein N-lipoyltransferase: lipL (BMMGA3_16260).

Heme biosynthesis, plants and bacteria, glutamate => heme (module M00121, partly present)
1) L-Glutamate => L-Glutamyl-tRNA(Glu). tRNA(Glu) + L-Glutamate + ATP <=> L-Glutamyl-tRNA(Glu) + Diphosphate + AMP (R05578, EC 6.1.1.24). Catalysed by nondiscriminating glutamyl-tRNA synthetase: gltX (BMMGA3_00580).
2) L-Glutamyl-tRNA(Glu) => (S)-4-Amino-5-oxopentanoate. Reaction R04109 (hemA), as in step 1 of module M00926.
3) (S)-4-Amino-5-oxopentanoate => 5-Aminolevulinate. Reaction R02272 (hemL1, hemL), as in step 2 of module M00926.
4) 5-Aminolevulinate => Porphobilinogen. Reaction R00036 (hemB), as in step 3 of module M00926.
5) Porphobilinogen => Hydroxymethylbilane. Reaction R00084 (hemC), as in step 4 of module M00926.
6) Hydroxymethylbilane => Uroporphyrinogen III. Reaction R03165 (yjjA, BMMGA3_12680), as in step 5 of module M00926.
7) Uroporphyrinogen III => Coproporphyrinogen III. Reaction R03197 (hemE), as in step 6 of module M00926.
8) Coproporphyrinogen III => Protoporphyrinogen IX. Coproporphyrinogen III + 2 S-Adenosyl-L-methionine <=> Protoporphyrinogen IX + 2 CO2 + 2 L-Methionine + 2 5'-Deoxyadenosine (R06895, EC 1.3.98.3). Catalysed by oxygen-independent coproporphyrinogen III oxidase: hemZ (BMMGA3_03995).
9) Protoporphyrinogen IX => Protoporphyrin. Protoporphyrinogen IX + 3 Oxygen <=> Protoporphyrin + 3 Hydrogen peroxide (R03222, EC 1.3.3.4). Catalysed by protoporphyrinogen/coproporphyrinogen III oxidase: hemY.
10) Protoporphyrin => Heme. Protoporphyrin + Fe2+ <=> Heme + 2 H+ (R00310, EC 4.98.1.1). Catalysed by protoporphyrin/coproporphyrin ferrochelatase: hemH.

Cobalamin biosynthesis, cobyrinate a,c-diamide => cobalamin (module M00122, partly present)
1) Cob(II)yrinate a,c diamide => Adenosyl cobyrinate a,c diamide. 2 ATP + 2 Cob(II)yrinate a,c diamide + [Reduced NADPH---hemoprotein reductase] <=> 2 Triphosphate + 2 Adenosyl cobyrinate a,c diamide + [Oxidized NADPH---hemoprotein reductase] (R12184, EC 2.5.1.17). Catalysed by cob(I)alamin adenosyltransferase: yvqK (BMMGA3_01220).
2) Adenosyl cobyrinate a,c diamide => Adenosyl cobyrinate hexaamide. Adenosyl cobyrinate a,c diamide + 4 L-Glutamine + 4 ATP + 4 H2O <=> Adenosyl cobyrinate hexaamide + 4 L-Glutamate + 4 Orthophosphate + 4 ADP (R05225, EC 6.3.5.10). Catalysed by adenosylcobyric acid synthase: cobQ (BMMGA3_01200).
3) Adenosyl cobyrinate hexaamide => Adenosyl cobinamide. ATP + Adenosyl cobyrinate hexaamide + (R)-1-Aminopropan-2-ol <=> ADP + Orthophosphate + Adenosyl cobinamide (R07302, EC 6.3.1.10). Catalysed by adenosylcobinamide-phosphate synthase: cobD (BMMGA3_01185).
4) Adenosyl cobinamide => Adenosyl cobinamide phosphate. Adenosyl cobinamide + ATP <=> Adenosyl cobinamide phosphate + ADP (R05221, EC 2.7.1.156). Catalysed by adenosylcobinamide kinase / adenosylcobinamide-phosphate guanylyltransferase: cobU (BMMGA3_01195). Alternatively: Adenosyl cobinamide + GTP <=> Adenosyl cobinamide phosphate + GDP (R06558, EC 2.7.1.156). Catalysed by adenosylcobinamide kinase / adenosylcobinamide-phosphate guanylyltransferase: cobU.
* Alternative to steps 3-4: Adenosyl cobyrinate hexaamide => Adenosyl cobinamide phosphate. Adenosyl cobyrinate hexaamide + D-1-Aminopropan-2-ol O-phosphate + ATP <=> Adenosyl cobinamide phosphate + ADP + Orthophosphate (R06529, EC 6.3.1.10). Catalysed by adenosylcobinamide-phosphate synthase: cobD.
5) Adenosyl cobinamide phosphate => Adenosine-GDP-cobinamide. Adenosyl cobinamide phosphate + GTP <=> Adenosine-GDP-cobinamide + Diphosphate (R05222, EC 2.7.7.62). Catalysed by adenosylcobinamide kinase / adenosylcobinamide-phosphate guanylyltransferase: cobU.
6) New starting compound: Dimethylbenzimidazole => N1-(5-Phospho-alpha-D-ribosyl)-5,6-dimethylbenzimidazole. Reaction R04148. No gene is listed for this step.
7) N1-(5-Phospho-alpha-D-ribosyl)-5,6-dimethylbenzimidazole => alpha-Ribazole. N1-(5-Phospho-alpha-D-ribosyl)-5,6-dimethylbenzimidazole + H2O <=> alpha-Ribazole + Orthophosphate (R04594, EC 3.1.3.73). Catalysed by alpha-ribazole phosphatase: BMMGA3_01210.
8) Adenosine-GDP-cobinamide + alpha-Ribazole => Cobamide coenzyme. Cobamide coenzyme + GMP <=> Adenosine-GDP-cobinamide + alpha-Ribazole (R05223, EC 2.7.8.26). Catalysed by adenosylcobinamide-GDP ribazoletransferase: BMMGA3_01205.

Thiamine biosynthesis, prokaryotes, AIR (+ DXP/glycine) => TMP/TPP (module M00895, partly present)
1) Sulfur-carrier protein => Adenylyl-[sulfur-carrier protein]. Sulfur-carrier protein + ATP <=> Adenylyl-[sulfur-carrier protein] + Diphosphate (R07459, EC 2.7.7.73). Catalysed by sulfur carrier protein ThiS adenylyltransferase: moeB (BMMGA3_01115).
2) Adenylyl-[sulfur-carrier protein] => Thiocarboxy-[sulfur-carrier protein]. [Enzyme]-S-sulfanylcysteine + Adenylyl-[sulfur-carrier protein] + Reduced acceptor <=> AMP + Thiocarboxy-[sulfur-carrier protein] + [Enzyme]-cysteine + Acceptor (R07461, EC 2.8.1.4). Catalysed by tRNA uracil 4-sulfurtransferase: thiI (BMMGA3_13245).
3) New starting compound: Glycine => Iminoglycine. Glycine + Oxygen <=> Iminoglycine + Hydrogen peroxide (R07463, EC 1.4.3.19). Catalysed by glycine oxidase: BMMGA3_01100.
4) 1-Deoxy-D-xylulose 5-phosphate + Iminoglycine + Thiocarboxy-[sulfur-carrier protein] => 2-[(2R,5Z)-2-Carboxy-4-methylthiazol-5(2H)-ylidene]ethyl phosphate. 1-Deoxy-D-xylulose 5-phosphate + Iminoglycine + Thiocarboxy-[sulfur-carrier protein] <=> 2-[(2R,5Z)-2-Carboxy-4-methylthiazol-5(2H)-ylidene]ethyl phosphate + Sulfur-carrier protein + 2 H2O (R10247, EC 2.8.1.10). Catalysed by thiazole synthase: thiG (BMMGA3_01110).
5) 2-[(2R,5Z)-2-Carboxy-4-methylthiazol-5(2H)-ylidene]ethyl phosphate <=> 2-(2-Carboxy-4-methylthiazol-5-yl)ethyl phosphate (R09977, EC 5.3.99.10). Catalysed by thiazole tautomerase (transcriptional regulator TenI): BMMGA3_01095.
6) New starting compound: Aminoimidazole ribotide => 4-Amino-2-methyl-5-(phosphooxymethyl)pyrimidine. Aminoimidazole ribotide + S-Adenosyl-L-methionine <=> 4-Amino-2-methyl-5-(phosphooxymethyl)pyrimidine + 5'-Deoxyadenosine + L-Methionine + Formate + CO (R03472, EC 4.1.99.17). Catalysed by phosphomethylpyrimidine synthase: thiC (BMMGA3_01785).
7) 4-Amino-2-methyl-5-(phosphooxymethyl)pyrimidine => 4-Amino-5-hydroxymethyl-2-methylpyrimidine diphosphate. ATP + 4-Amino-2-methyl-5-(phosphooxymethyl)pyrimidine <=> ADP + 4-Amino-5-hydroxymethyl-2-methylpyrimidine diphosphate (R04509, EC 2.7.4.7). Catalysed by hydroxymethylpyrimidine/phosphomethylpyrimidine kinase: thiD (BMMGA3_03005).
8) 4-Amino-5-hydroxymethyl-2-methylpyrimidine diphosphate + 2-(2-Carboxy-4-methylthiazol-5-yl)ethyl phosphate => Thiamin monophosphate. 4-Amino-5-hydroxymethyl-2-methylpyrimidine diphosphate + 2-(2-Carboxy-4-methylthiazol-5-yl)ethyl phosphate <=> Thiamin monophosphate + Diphosphate + CO2 (R10712, EC 2.5.1.3). Catalysed by thiamine-phosphate pyrophosphorylase: thiE (BMMGA3_03010).
9) Thiamin monophosphate => Thiamin diphosphate. Reaction R00617. No gene is listed for this step.

De novo pyrimidine biosynthesis, glutamine (+ PRPP) => UMP (module M00051, partly present)
1) L-Glutamine => Carbamoyl phosphate. 2 ATP + L-Glutamine + HCO3- + H2O <=> 2 ADP + Orthophosphate + L-Glutamate + Carbamoyl phosphate (R00575, EC 6.3.5.5). Catalysed by carbamoyl-phosphate synthase large subunit: carB (BMMGA3_04445), pyrAB (BMMGA3_05805); carbamoyl-phosphate synthase small subunit: carA (BMMGA3_04440), pyrAA (BMMGA3_05800).
2) Carbamoyl phosphate => N-Carbamoyl-L-aspartate. Carbamoyl phosphate + L-Aspartate <=> Orthophosphate + N-Carbamoyl-L-aspartate (R01397, EC 2.1.3.2). Catalysed by aspartate carbamoyltransferase catalytic subunit: pyrB (BMMGA3_05790).
3) N-Carbamoyl-L-aspartate => (S)-Dihydroorotate. (S)-Dihydroorotate + H2O <=> N-Carbamoyl-L-aspartate (R01993, EC 3.5.2.3). Catalysed by dihydroorotase: pyrC (BMMGA3_05795).
4) (S)-Dihydroorotate => Orotate. (S)-Dihydroorotate + NAD+ <=> Orotate + H+ + NADH (R01869, EC 1.3.1.14). Catalysed by dihydroorotate dehydrogenase electron transfer subunit: pyrK (BMMGA3_05810); dihydroorotate dehydrogenase (NAD+) catalytic subunit: pyrD (BMMGA3_05815).
5) Orotate + 5-Phospho-alpha-D-ribose 1-diphosphate => Orotidine 5'-phosphate. Orotidine 5'-phosphate + Diphosphate <=> Orotate + 5-Phospho-alpha-D-ribose 1-diphosphate (R01870, EC 2.4.2.10). Catalysed by orotate phosphoribosyltransferase: pyrE (BMMGA3_05825).
6) Orotidine 5'-phosphate => UMP. Orotidine 5'-phosphate <=> UMP + CO2 (R00965, EC 4.1.1.23). Catalysed by orotidine-5'-phosphate decarboxylase: pyrF (BMMGA3_05820), BMMGA3_08970.

Further reactions
* 2-Methoxy-6-all-trans-polyprenyl-1,4-benzoquinol => 5-Methoxy-2-methyl-3-(all-trans-polyprenyl)benzene-1,4-diol. S-Adenosyl-L-methionine + 2-Methoxy-6-all-trans-polyprenyl-1,4-benzoquinol <=> S-Adenosyl-L-homocysteine + 5-Methoxy-2-methyl-3-(all-trans-polyprenyl)benzene-1,4-diol (R09737, EC 2.1.1.201). Catalysed by demethylmenaquinone methyltransferase / 2-methoxy-6-polyprenyl-1,4-benzoquinol methylase: ubiE.
* D-Glucose 1-phosphate => UDP-glucose. UTP + D-Glucose 1-phosphate <=> Diphosphate + UDP-glucose (R00289, EC 2.7.7.9). Catalysed by UTP--glucose-1-phosphate uridylyltransferase: ytdA (BMMGA3_04870), gtaB1 (BMMGA3_15080), gtaB3 (BMMGA3_16375).
* UDP-glucose => UDP-glucuronate. UDP-glucose + H2O + 2 NAD+ <=> UDP-glucuronate + 2 NADH + 2 H+ (R00286, EC 1.1.1.22). Catalysed by UDPglucose 6-dehydrogenase: ytcA (BMMGA3_04875), ywqF (BMMGA3_15210).
* 2-Oxo-3-hydroxy-4-phosphobutanoate <=> O-Phospho-4-hydroxy-L-threonine. O-Phospho-4-hydroxy-L-threonine + 2-Oxoglutarate <=> 2-Oxo-3-hydroxy-4-phosphobutanoate + L-Glutamate (R05085, EC 2.6.1.52). Catalysed by phosphoserine aminotransferase: serC (BMMGA3_04075).
* Thiamine => Thiamin diphosphate. ATP + Thiamine <=> AMP + Thiamin diphosphate (R00619, EC 2.7.6.2). Catalysed by thiamine pyrophosphokinase: thiN (BMMGA3_05910).
* 3-Aminopropanal => beta-Alanine. 3-Aminopropanal + NAD+ + H2O <=> beta-Alanine + NADH + H+ (R00904, EC 1.2.1.3). Catalysed by aldehyde dehydrogenase (NAD+): dhaS1 (BMMGA3_02490), dhaS2 (BMMGA3_08330), aldY (BMMGA3_13285).
* 8-Amino-7-(carboxyamino)nonanoate => Dethiobiotin. 8-Amino-7-(carboxyamino)nonanoate + ATP <=> Dethiobiotin + ADP + Orthophosphate (R12934, EC 6.3.3.3). Catalysed by dethiobiotin synthetase: BMMGA3_08150.
* [Lipoyl-carrier protein E2]-N6-octanoyl-L-lysine => Enzyme N6-(dihydrolipoyl)lysine. [Lipoyl-carrier protein E2]-N6-octanoyl-L-lysine + [Fe-S] cluster scaffold protein carrying a [4Fe-4S]2+ cluster + 2 S-Adenosyl-L-methionine + 2 Reduced [2Fe-2S] ferredoxin + 8 H+ <=> Enzyme N6-(dihydrolipoyl)lysine + [Fe-S] cluster scaffold protein + 2 Hydrogen sulfide + 4 Fe2+ + 2 L-Methionine + 2 5'-Deoxyadenosine + 2 Oxidized [2Fe-2S] ferredoxin (R12423, EC 2.8.1.8). Catalysed by lipoyl synthase: lipA.
* Fe-coproporphyrin III => Heme. Fe-coproporphyrin III + 2 S-Adenosyl-L-methionine <=> Heme + 2 CO2 + 2 5'-Deoxyadenosine + 2 L-Methionine (R12002, EC 1.3.98.6). Catalysed by AdoMet-dependent heme synthase: BMMGA3_02640, BMMGA3_08750.
* D-Ribose 5-phosphate + D-Glyceraldehyde 3-phosphate + L-Glutamine => Pyridoxal phosphate. D-Ribose 5-phosphate + D-Glyceraldehyde 3-phosphate + L-Glutamine <=> Pyridoxal phosphate + L-Glutamate + 3 H2O + Orthophosphate (R10089, EC 4.3.3.6). Catalysed by pyridoxal 5'-phosphate synthase pdxS subunit: pdxS (BMMGA3_00080); pyridoxal 5'-phosphate synthase pdxT subunit: pdxT (BMMGA3_00085).
* 4-Amino-4-deoxychorismate => 4-Aminobenzoate. 4-Amino-4-deoxychorismate <=> 4-Aminobenzoate + Pyruvate (R05553, EC 4.1.3.38). Catalysed by 4-amino-4-deoxychorismate lyase: pabC (BMMGA3_00425).
* Phylloquinone => Phylloquinol. Phylloquinone + NADH + H+ <=> Phylloquinol + NAD+ (R03816, EC 1.6.5.2). Catalysed by NAD(P)H dehydrogenase (quinone): BMMGA3_06830.
* Heme => Heme O. Heme + H2O + trans,trans-Farnesyl diphosphate <=> Heme O + Diphosphate (R07411, EC 2.5.1.141). Catalysed by heme o synthase: ctaB2 (BMMGA3_05440).
* Heme O => Heme A. Heme O + H2O + 2 Acceptor <=> Heme A + 2 Reduced acceptor (R07412, EC 1.17.99.9). Catalysed by heme a synthase: ctaA (BMMGA3_05435).
* GTP => 7,8-Dihydroneopterin 3'-triphosphate. GTP + H2O <=> 7,8-Dihydroneopterin 3'-triphosphate + Formate (R00424, EC 3.5.4.16). Catalysed by GTP cyclohydrolase IA: folE; GTP cyclohydrolase IB: folE2.
* 7,8-Dihydroneopterin 3'-triphosphate => 6-Pyruvoyltetrahydropterin. 7,8-Dihydroneopterin 3'-triphosphate <=> 6-Pyruvoyltetrahydropterin + Triphosphate (R04286, EC 4.2.3.12). Catalysed by 6-pyruvoyltetrahydropterin/6-carboxytetrahydropterin synthase: BMMGA3_09075.
* 4-Methyl-5-(2-phosphooxyethyl)thiazole + 4-Amino-5-hydroxymethyl-2-methylpyrimidine diphosphate => Thiamin monophosphate. 4-Amino-5-hydroxymethyl-2-methylpyrimidine diphosphate + 4-Methyl-5-(2-phosphooxyethyl)thiazole <=> Diphosphate + Thiamin monophosphate (R03223, EC 2.5.1.3). Catalysed by thiamine-phosphate pyrophosphorylase: thiE.
* Menaquinone => Menaquinol. Menaquinone + H+ + NADH <=> Menaquinol + NAD+ (R02964, EC 1.6.5.2). Catalysed by NAD(P)H dehydrogenase (quinone): BMMGA3_06830.
* NAD+ => NADP+. ATP + NAD+ <=> ADP + NADP+ (R00104, EC 2.7.1.23). Catalysed by NAD+ kinase: ppnK1 (BMMGA3_04605), ppnK2 (BMMGA3_13225).
* Dihydrofolate <=> Folate. Dihydrofolate + NAD+ <=> Folate + NADH + H+ (R02235, EC 1.5.1.3). Catalysed by dihydrofolate reductase: dfrA.
* Folate => Tetrahydrofolate. Tetrahydrofolate + 2 NAD+ <=> Folate + 2 NADH + 2 H+ (R00937, EC 1.5.1.3). Catalysed by dihydrofolate reductase: dfrA.
* Tetrahydrofolate <=> THF-L-glutamate. ATP + Tetrahydrofolate + L-Glutamate <=> ADP + Orthophosphate + THF-L-glutamate (R00942, EC 6.3.2.17). Catalysed by dihydrofolate synthase / folylpolyglutamate synthase: folC.
* Folate => Tetrahydrofolate. Tetrahydrofolate + 2 NADP+ <=> Folate + 2 NADPH + 2 H+ (R00940, EC 1.5.1.3). Catalysed by dihydrofolate reductase: dfrA.
* Dihydrofolate <=> Folate. Dihydrofolate + NADP+ <=> Folate + NADPH + H+ (R02236, EC 1.5.1.3). Catalysed by dihydrofolate reductase: dfrA.
* Thiamine => 5-(2-Hydroxyethyl)-4-methylthiazole + 4-Amino-5-hydroxymethyl-2-methylpyrimidine. Thiamine + H2O <=> 4-Amino-5-hydroxymethyl-2-methylpyrimidine + 5-(2-Hydroxyethyl)-4-methylthiazole + H+ (R02133, EC 3.5.99.2). Catalysed by thiaminase (transcriptional activator TenA): BMMGA3_07350.
* 4-Amino-5-hydroxymethyl-2-methylpyrimidine => 4-Amino-2-methyl-5-(phosphooxymethyl)pyrimidine. ATP + 4-Amino-5-hydroxymethyl-2-methylpyrimidine <=> ADP + 4-Amino-2-methyl-5-(phosphooxymethyl)pyrimidine (R03471, EC 2.7.1.49). Catalysed by hydroxymethylpyrimidine/phosphomethylpyrimidine kinase: thiD.
* 5-(2-Hydroxyethyl)-4-methylthiazole => 4-Methyl-5-(2-phosphooxyethyl)thiazole. ATP + 5-(2-Hydroxyethyl)-4-methylthiazole <=> ADP + 4-Methyl-5-(2-phosphooxyethyl)thiazole (R04448, EC 2.7.1.50). Catalysed by hydroxyethylthiazole kinase: thiM1 (BMMGA3_07370), thiM2 (BMMGA3_07545).
* Enzyme N6-(dihydrolipoyl)lysine <=> Enzyme N6-(lipoyl)lysine. Enzyme N6-(dihydrolipoyl)lysine + NAD+ <=> Enzyme N6-(lipoyl)lysine + NADH + H+ (R07618, EC 1.8.1.4). Catalysed by dihydrolipoyl dehydrogenase: pdhD (BMMGA3_05310), bfmBC (BMMGA3_11330).
* Pyridoxal <=> Pyridoxal phosphate. ATP + Pyridoxal <=> ADP + Pyridoxal phosphate (R00174, EC 2.7.1.35). Catalysed by pyridoxine kinase: pdxK (BMMGA3_16310).
* L-Methionine => S-Adenosyl-L-methionine. Orthophosphate + Diphosphate + S-Adenosyl-L-methionine <=> ATP + L-Methionine + H2O (R00177, EC 2.5.1.6). Catalysed by S-adenosylmethionine synthetase: metK (BMMGA3_13565).
* Nicotinate => Nicotinate D-ribonucleotide. Nicotinate D-ribonucleotide + Diphosphate + ADP + Orthophosphate <=> Nicotinate + 5-Phospho-alpha-D-ribose 1-diphosphate + ATP + H2O + H+ (R01724, EC 6.3.4.21). Catalysed by nicotinate phosphoribosyltransferase: pncB (BMMGA3_01830).
* Cob(I)alamin => Cobamide coenzyme. ATP + Cob(I)alamin <=> Triphosphate + Cobamide coenzyme (R01492, EC 2.5.1.17). Catalysed by cob(I)alamin adenosyltransferase: yvqK.
* Pyridoxine <=> Pyridoxine phosphate. ATP + Pyridoxine <=> ADP + Pyridoxine phosphate (R01909, EC 2.7.1.35). Catalysed by pyridoxine kinase: pdxK.
* L-Cysteine => [Enzyme]-S-sulfanylcysteine. [Enzyme]-cysteine + L-Cysteine <=> [Enzyme]-S-sulfanylcysteine + L-Alanine (R07460, EC 2.8.1.7). Catalysed by cysteine desulfurase: iscS1 (BMMGA3_12285), nifS (BMMGA3_12460), iscS2 (BMMGA3_13250).
* 7,8-Dihydrobiopterin => Tetrahydrobiopterin. Tetrahydrobiopterin + NADP+ <=> 7,8-Dihydrobiopterin + NADPH + H+ (R11765, EC 1.5.1.3). Catalysed by dihydrofolate reductase: dfrA.
* THF-polyglutamate <=> THF-polyglutamate. ATP + THF-polyglutamate(n) + L-Glutamate <=> ADP + Orthophosphate + THF-polyglutamate(n+1) (R04241, EC 6.3.2.17). Catalysed by dihydrofolate synthase / folylpolyglutamate synthase: folC.

Modules complete in this genome
* Riboflavin biosynthesis, plants and bacteria, GTP => riboflavin/FMN/FAD (M00125)
* Tetrahydrofolate biosynthesis, GTP => THF (M00126)
* Adenine ribonucleotide biosynthesis, IMP => ADP,ATP (M00049)
* Pyrimidine ribonucleotide biosynthesis, UMP => UDP/UTP,CDP/CTP (M00052)
* C1-unit interconversion, prokaryotes (M00140)
* NAD biosynthesis, aspartate => quinolinate => NAD (M00115)
* Menaquinone biosynthesis, chorismate (+ polyprenyl-PP) => menaquinol (M00116)
* Pantothenate biosynthesis, valine/L-aspartate => pantothenate (M00119)
* Coenzyme A biosynthesis, pantothenate => CoA (M00120)
* Biotin biosynthesis, pimeloyl-ACP/CoA => biotin (M00123)
* Pimeloyl-ACP biosynthesis, BioC-BioH pathway, malonyl-ACP => pimeloyl-ACP (M00572)
* Siroheme biosynthesis, glutamyl-tRNA => siroheme (M00846)
* Lipoic acid biosynthesis, animals and bacteria, octanoyl-ACP => dihydrolipoyl-H => dihydrolipoyl-E2 (M00883)
* Molybdenum cofactor biosynthesis, GTP => molybdenum cofactor (M00880)
* Heme biosynthesis, bacteria, glutamyl-tRNA => coproporphyrin III => heme (M00926)
* Pyridoxal phosphate biosynthesis, R5P + glyceraldehyde-3P + glutamine => pyridoxal-P (M00916)
